Reactions with no subsystem in Escherichia coli (genome 562.50519) (part 3 of 4)
Subsystem of BiGGr 562_50519, a genome-scale metabolic model of Escherichia coli (genome 562.50519). It holds 593 reactions and 288 genes.

- acetyl-CoA(4-) + Rhamanosyl-N-acetylglucosamyl-undecaprenyl diphosphate → O-acetyl-rhamanosyl-N-acetylglucosamyl-undecaprenyl diphosphate + coenzyme A(4-) in the cytosol. Rhamanosyl-N-acetylglucosamyl-undecaprenyl diphosphate O-acetyltransferase (LPS O16 antigen biosynthesis), encoded by GAP.
- O-acetyl-rhamanosyl-N-acetylglucosamyl-undecaprenyl diphosphate + UDP-alpha-D-glucose(2-) → Glucosyl-O-acetyl-rhamanosyl-N-acetylglucosamyl-undecaprenyl diphosphate + hydron + UDP(3-) in the cytosol. Glucosyltransferase I (LPS O16 antigen biosynthesis), encoded by GAP.
- Glucosyl-O-acetyl-rhamanosyl-N-acetylglucosamyl-undecaprenyl diphosphate + UDP-alpha-D-galactofuranose(2-) → Galactofuranosyl-glucosyl-O-acetyl-rhamanosyl-N-acetylglucosamyl-undecaprenyl diphosphate + hydron + UDP(3-) in the cytosol. Galactofuranosyltransferase (LPS O16 antigen biosynthesis), encoded by GAP.
- Galactofuranosyl-glucosyl-O-acetyl-rhamanosyl-N-acetylglucosamyl-undecaprenyl diphosphate + UDP-alpha-D-glucose(2-) → hydron + O16 antigen undecaprenyl diphosphate + UDP(3-) in the cytosol. Glucosyltransferase II (LPS O16 antigen biosynthesis), no gene assigned.
- Poly-?-1,6-N-acetyl-D-glucosamine + UDP(3-) ⇌ UDP-N-acetyl-alpha-D-glucosamine(2-) in the cytosol. Poly-?-1,6-N-acetyl-D-glucosamine synthase, encoded by KHEOGINC_04348 and KHEOGINC_04347.
- H2O + Tetradecanoyl-phosphate (n-C14:0) → 2 hydron + phosphate + tetradecanoate in the cytosol. Acylphosphatase (C14:0), encoded by KHEOGINC_04391.
- PE(0:0/14:0) + ATP(4-) + tetradecanoate → adenosine 5'-monophosphate(2-) + Phosphatidylethanolamine (ditetradecanoyl, n-C14:0) + diphosphate(3-) in the cytosol. 2-acyl-glycerophospho-ethanolamine acyltransferase (n-C14:0), encoded by KHEOGINC_02244.
- 2-Acyl-sn-glycero-3-phosphoglycerol (n-C14:0) + ATP(4-) + tetradecanoate → adenosine 5'-monophosphate(2-) + Phosphatidylglycerol (ditetradecanoyl, n-C14:0) + diphosphate(3-) in the cytosol. 2-acyl-glycerophospho-glycerol acyltransferase (n-C14:0), encoded by KHEOGINC_02244.
- 2-Acyl-sn-glycero-3-phosphoglycerol (n-C14:0) + Phosphatidylglycerol (ditetradecanoyl, n-C14:0) → Acyl phosphatidylglycerol (n-C14:0) + sn-glycero-3-phosphoglycerol(1-) in the cytosol. Lysophospholipase L2 (acyltransferase, 2-acyl-glycerophosphoglycerol, n-C14:0), encoded by KHEOGINC_01104.
- PE(0:0/14:0) + Phosphatidylglycerol (ditetradecanoyl, n-C14:0) → Acyl phosphatidylglycerol (n-C14:0) + glycerophosphatidylethanolamine in the cytosol. Lysophospholipase L2 (acyltransferase, 2-acyl-glycerophosphoethanolamine, n-C14:0), encoded by KHEOGINC_01104.
- L-cysteine zwitterion + SufSE sulfur acceptor complex → L-alanine + SufSE with bound sulfur in the cytosol. SUF Cysteine desulfuration, encoded by KHEOGINC_03622 and KHEOGINC_03623.
- FADH2(2-) + 2 Ferrichrome → FAD + 2 iron(2+) + 2 Ferrichrome minus Fe(III) + 2 hydron in the cytosol. Ferrichrome reductase, no gene assigned.
- 2 Aerobactin + FADH2(2-) → 2 aerobactinate(3-) + FAD + 2 iron(2+) + 2 hydron in the cytosol. Aerobactin reductase, no gene assigned.
- FADH2(2-) + 2 Generic ferrioxamine-Fe-III → FAD + 2 iron(2+) + 2 Ferroxamine minus Fe(3) + 2 hydron in the cytosol. Ferroxamine reductase, encoded by KHEOGINC_00416.
- FADH2(2-) + 2 Fe(III)hydroxamate → FAD + 2 iron(2+) + 2 Fe(III)hydoxamate, unloaded + 2 hydron in the cytosol. Fe(III)hydroxamate reductase, no gene assigned.
- 2 Coprogen + FADH2(2-) → 2 Coprogen unloaded (no Fe(III)) + FAD + 2 iron(2+) + 2 hydron in the cytosol. Coprogen(Fe(III)) reductase, no gene assigned.
- FAD + palmitoyl-CoA(4-) ⇌ FADH2(2-) + (E)-hexadec-2-enoyl-CoA(4-) in the cytosol. Acyl-CoA dehydrogenase (hexadecanoyl-CoA), encoded by KHEOGINC_00150.
- FAD + stearoyl-CoA(4-) ⇌ FADH2(2-) + trans-2-octadecenoyl-CoA(4-) in the cytosol. Acyl-CoA dehydrogenase (octadecanoyl-CoA), encoded by KHEOGINC_00150.
- lauroyl-CoA(4-) + FAD ⇌ trans-dodec-2-enoyl-CoA(4-) + FADH2(2-) in the cytosol. Acyl-CoA dehydrogenase (dodecanoyl-CoA), encoded by KHEOGINC_00150.
- FAD + octanoyl-CoA(4-) ⇌ FADH2(2-) + trans-oct-2-enoyl-CoA(4-) in the cytosol. Acyl-CoA dehydrogenase (octanoyl-CoA), encoded by KHEOGINC_00150.
- FAD + hexanoyl-CoA(4-) ⇌ FADH2(2-) + trans-hex-2-enoyl-CoA(4-) in the cytosol. Acyl-CoA dehydrogenase (hexanoyl-CoA), encoded by KHEOGINC_00150.
- decanoyl-CoA(4-) + FAD ⇌ trans-dec-2-enoyl-CoA(4-) + FADH2(2-) in the cytosol. Acyl-CoA dehydrogenase (decanoyl-CoA), encoded by KHEOGINC_00150.
- FAD + myristoyl-CoA(4-) ⇌ FADH2(2-) + trans-tetradec-2-enoyl-CoA(4-) in the cytosol. Acyl-CoA dehydrogenase (tetradecanoyl-CoA), encoded by KHEOGINC_00150.
- crotonoyl-CoA(4-) + FADH2(2-) → butyryl-CoA(4-) + FAD in the cytosol. Acyl-CoA dehydrogenase (butanoyl-CoA), encoded by KHEOGINC_03607.
- butyryl-CoA(4-) + FAD → crotonoyl-CoA(4-) + FADH2(2-) in the cytosol. Acyl-CoA dehydrogenase (butanoyl-CoA), encoded by KHEOGINC_00150.
- H2O + Octadecanoyl-phosphate (n-C18:0) → 2 hydron + octadecanoate + phosphate in the cytosol. Acylphosphatase (C18:0), encoded by KHEOGINC_04391.
- 2-Acyl-sn-glycero-3-phosphoglycerol (n-C18:0) + ATP(4-) + octadecanoate → adenosine 5'-monophosphate(2-) + Phosphatidylglycerol (dioctadecanoyl, n-C18:0) + diphosphate(3-) in the cytosol. 2-acyl-glycerophospho-glycerol acyltransferase (n-C18:0), encoded by KHEOGINC_02244.
- CDP-1,2-ditetradec-7-enoylglycerol + sn-glycerol 3-phosphate(2-) → cytidine 5'-monophosphate(2-) + hydron + Phosphatidylglycerophosphate (ditetradec-7-enoyl, n-C14:1) in the cytosol. Phosphatidylglycerol synthase (n-C14:1), encoded by KHEOGINC_03341.
- H2O + Phosphatidylglycerophosphate (ditetradec-7-enoyl, n-C14:1) → Phosphatidylglycerol (ditetradec-7-enoyl, n-C14:1) + phosphate in the cytosol. Phosphatidylglycerol phosphate phosphatase (n-C14:1), encoded by KHEOGINC_05026 or KHEOGINC_03922.
- CDP-1,2-ditetradec-7-enoylglycerol + L-serine → cytidine 5'-monophosphate(2-) + hydron + Phosphatidylserine (ditetradec-7-enoyl, n-C14:1) in the cytosol. Phosphatidylserine syntase (n-C14:1), encoded by KHEOGINC_02491.
- CDP-1,2-dioctadecanoylglycerol + L-serine → cytidine 5'-monophosphate(2-) + hydron + Phosphatidylserine (dioctadecanoyl, n-C18:0) in the cytosol. Phosphatidylserine syntase (n-C18:0), encoded by KHEOGINC_02491.
- CDP-1,2-dioctadecanoylglycerol + H2O → cytidine 5'-monophosphate(2-) + 2 hydron + 1,2-dioctadecanoyl-sn-glycerol 3-phosphate in the cytosol. CDP-Diacylglycerol pyrophostatase (n-C18:0), encoded by KHEOGINC_00908.
- H2O + 1,2-dioctadecanoyl-sn-glycerol 3-phosphate → 1,2-dioctadecanoyl-sn-glycerol + phosphate in the cytosol. Phosphatidate phosphatase (n-C18:0), encoded by KHEOGINC_03922.
- 1,2-dioctadecanoyl-sn-glycerol + ATP(4-) → ADP(3-) + hydron + 1,2-dioctadecanoyl-sn-glycerol 3-phosphate in the cytosol. Diacylglycerol kinase (n-C18:0), encoded by KHEOGINC_00773.
- CDP-1,2-ditetradecanoylglycerol + H2O → cytidine 5'-monophosphate(2-) + 2 hydron + 1,2-dimyrsitoylphosphatidate(2-) in the cytosol. CDP-Diacylglycerol pyrophostatase (n-C14:0), encoded by KHEOGINC_00908.
- CDP-1,2-ditetradecanoylglycerol + sn-glycerol 3-phosphate(2-) → cytidine 5'-monophosphate(2-) + hydron + Phosphatidylglycerophosphate (ditetradecanoyl, n-C14:0) in the cytosol. Phosphatidylglycerol synthase (n-C14:0), encoded by KHEOGINC_03341.
- H2O + Phosphatidylglycerophosphate (ditetradecanoyl, n-C14:0) → Phosphatidylglycerol (ditetradecanoyl, n-C14:0) + phosphate in the cytosol. Phosphatidylglycerol phosphate phosphatase (n-C14:0), encoded by KHEOGINC_05026 or KHEOGINC_03922.
- lipid X(2-) + UDP-2,3-bis(3-hydroxytetradecanoyl)glucosamine → hydron + 2,3,2',3'-tetrakis(3-hydroxytetradecanoyl)-alpha-D-glucosaminyl-1,6-beta-D-glucosamine 1-phosphate(2-) + UDP(3-) in the cytosol. Lipid A disaccaride synthase, encoded by EOBHILMK_00399.
- (R)-3-Hydroxytetradecanoyl-[acyl-carrier protein] → H2O + Trans-Tetradec-2-enoyl-[acyl-carrier protein] in the cytosol. 3-hydroxyacyl-[acyl-carrier-protein] dehydratase (n-C14:0), encoded by KHEOGINC_04413 or KHEOGINC_00190.
- CDP-1,2-dioctadec-11-enoylglycerol + sn-glycerol 3-phosphate(2-) → cytidine 5'-monophosphate(2-) + hydron + Phosphatidylglycerophosphate (dioctadec-11-enoyl, n-C18:1) in the cytosol. Phosphatidylglycerol synthase (n-C18:1), encoded by KHEOGINC_03341.
- H2O + Phosphatidylglycerophosphate (dioctadec-11-enoyl, n-C18:1) → Phosphatidylglycerol (dioctadec-11-enoyl, n-C18:1) + phosphate in the cytosol. Phosphatidylglycerol phosphate phosphatase (n-C18:1), encoded by KHEOGINC_03922 or KHEOGINC_05026.
- 2-Acyl-sn-glycero-3-phosphoglycerol (n-C18:1) + Phosphatidylglycerol (dioctadec-11-enoyl, n-C18:1) → Acyl phosphatidylglycerol (n-C18:1) + sn-glycero-3-phosphoglycerol(1-) in the cytosol. Lysophospholipase L2 (acyltransferase, 2-acyl-glycerophosphoglycerol, n-C18:1), encoded by KHEOGINC_01104.
- 2-Acyl-sn-glycero-3-phosphoethanolamine (n-C18:1) + Phosphatidylglycerol (dioctadec-11-enoyl, n-C18:1) → Acyl phosphatidylglycerol (n-C18:1) + glycerophosphatidylethanolamine in the cytosol. Lysophospholipase L2 (acyltransferase, 2-acyl-glycerophosphoethanolamine, n-C18:1), encoded by KHEOGINC_01104.
- 2 (S)-S-adenosyl-L-methionine + Phosphatidylglycerol (dioctadec-11-enoyl, n-C18:1) → 2 S-adenosyl-L-homocysteine zwitterion + Cyclopropane phosphatidylglycerol (dioctadec-11,12-cyclo-anoyl, n-C18:0 cyclo) + 2 hydron in the cytosol. Cyclopropane fatty acid synthase (Phosphatidylglycerol, n-C18:0), encoded by KHEOGINC_03641.
- CDP-1,2-dioctadec-11-enoylglycerol + L-serine → cytidine 5'-monophosphate(2-) + hydron + Phosphatidylserine (dioctadec-11-enoyl, n-C18:1) in the cytosol. Phosphatidylserine syntase (n-C18:1), encoded by KHEOGINC_02491.
- GDP(3-) + Glutaredoxin (reduced) → dGDP(3-) + Glutaredoxin (oxidized) + H2O in the cytosol. Ribonucleoside-diphosphate reductase (GDP) (glutaredoxin), encoded by (KHEOGINC_04615 and KHEOGINC_02441 and KHEOGINC_02440) or (KHEOGINC_02441 and KHEOGINC_02440 and KHEOGINC_04311) or (KHEOGINC_02441 and KHEOGINC_02440 and KHEOGINC_03649) or (KHEOGINC_02441 and KHEOGINC_02440 and KHEOGINC_01376).
- CDP-1,2-dihexadec-9-enoylglycerol + L-serine → cytidine 5'-monophosphate(2-) + hydron + Phosphatidylserine (dihexadec-9-enoyl, n-C16:1) in the cytosol. Phosphatidylserine syntase (n-C16:1), encoded by KHEOGINC_02491.
- CDP-1,2-dihexadec-9-enoylglycerol + sn-glycerol 3-phosphate(2-) → cytidine 5'-monophosphate(2-) + hydron + Phosphatidylglycerophosphate (dihexadec-9-enoyl, n-C16:1) in the cytosol. Phosphatidylglycerol synthase (n-C16:1), encoded by KHEOGINC_03341.
- H2O + Phosphatidylglycerophosphate (dihexadec-9-enoyl, n-C16:1) → Phosphatidylglycerol (dihexadec-9-enoyl, n-C16:1) + phosphate in the cytosol. Phosphatidylglycerol phosphate phosphatase (n-C16:1), encoded by KHEOGINC_05026 or KHEOGINC_03922.
- butane-1-sulfonate + FMNH2(2-) + dioxygen → butanal + FMN + H2O + hydron + sulfite in the cytosol. FMNH2-dependent monooxygenase (butanesulfonate), encoded by KHEOGINC_04425.
- 2 Fe(III)hydroxamate + FMNH2(2-) → 2 iron(2+) + 2 Fe(III)hydoxamate, unloaded + FMN + 2 hydron in the cytosol. Fe(III)hydroxamate reductase, no gene assigned.
- FMNH2(2-) + dioxygen + sulfonatoacetate → FMN + glyoxylate + H2O + hydron + sulfite in the cytosol. FMNH2-dependent monooxygenase (sulfoacetate), encoded by KHEOGINC_04425.
- 2 Ferrichrome + FMNH2(2-) → 2 iron(2+) + 2 Ferrichrome minus Fe(III) + FMN + 2 hydron in the cytosol. Ferrichrome reductase, no gene assigned.
- 2 Aerobactin + FMNH2(2-) → 2 aerobactinate(3-) + 2 iron(2+) + FMN + 2 hydron in the cytosol. Aerobactin reductase, no gene assigned.
- 2 Generic ferrioxamine-Fe-III + FMNH2(2-) → 2 iron(2+) + 2 Ferroxamine minus Fe(3) + FMN + 2 hydron in the cytosol. Ferroxamine reductase, encoded by KHEOGINC_00416.
- 2 Fe-enterobactin + FMNH2(2-) → 2 enterobactin + 2 iron(2+) + FMN + 2 hydron in the cytosol. Fe-enterobactin reduction (Fe(III)-unloading), no gene assigned.
- FMNH2(2-) + methanesulfonate + dioxygen → formaldehyde + FMN + H2O + hydron + sulfite in the cytosol. FMNH2-dependent monooxygenase (methanesulfonate), encoded by KHEOGINC_04425.
- 2 Coprogen + FMNH2(2-) → 2 Coprogen unloaded (no Fe(III)) + 2 iron(2+) + FMN + 2 hydron in the cytosol. Coprogen(Fe(III)) reductase, no gene assigned.
- Dihydroneopterin ⇌ 2-amino-6-(hydroxymethyl)-7,8-dihydropteridin-4-ol + (Z)-1,2-ethenediol in the cytosol. Dihydroneopterin aldolase reversible, encoded by KHEOGINC_01924.
- CDP-1,2-didodecanoylglycerol + H2O → cytidine 5'-monophosphate(2-) + 2 hydron + 1,2-didodecanoyl-sn-glycerol 3-phosphate in the cytosol. CDP-Diacylglycerol pyrophostatase (n-C12:0), encoded by KHEOGINC_00908.
- CDP-1,2-didodecanoylglycerol + L-serine → cytidine 5'-monophosphate(2-) + hydron + Phosphatidylserine (didodecanoyl, n-C12:0) in the cytosol. Phosphatidylserine syntase (n-C12:0), encoded by KHEOGINC_02491.
- sn-glycerol 3-phosphate(2-) + Octadecanoyl-phosphate (n-C18:1) → 1-octadec-11-enoyl-sn-glycerol 3-phosphate + hydron + phosphate in the cytosol. Acyl-phosphate:glycerol-3-phosphate acyltransferase (C18:1), encoded by KHEOGINC_01923.
- H2O + Octadecanoyl-phosphate (n-C18:1) → 2 hydron + oleate + phosphate in the cytosol. Acylphosphatase (C18:1), encoded by KHEOGINC_04391.
- 2-Acyl-sn-glycero-3-phosphoglycerol (n-C18:1) + ATP(4-) + oleate → adenosine 5'-monophosphate(2-) + Phosphatidylglycerol (dioctadec-11-enoyl, n-C18:1) + diphosphate(3-) in the cytosol. 2-acyl-glycerophospho-glycerol acyltransferase (n-C18:1), encoded by KHEOGINC_02244.
- 2-Acyl-sn-glycero-3-phosphoethanolamine (n-C18:1) + ATP(4-) + oleate → adenosine 5'-monophosphate(2-) + Phosphatidylethanolamine (dioctadec-11-enoyl, n-C18:1) + diphosphate(3-) in the cytosol. 2-acyl-glycerophospho-ethanolamine acyltransferase (n-C18:1), encoded by KHEOGINC_02244.
- L-methionine (S)-S-oxide + Reduced thioredoxin → H2O + L-methionine + Oxidized thioredoxin in the cytosol. L-methionine-S-oxide reductase, encoded by (KHEOGINC_02494 and KHEOGINC_00556) or (KHEOGINC_01152 and KHEOGINC_00556) or (KHEOGINC_01435 and KHEOGINC_02494) or (KHEOGINC_01435 and KHEOGINC_01152).
- L-methionine (R)-S-oxide + Reduced thioredoxin → H2O + L-methionine + Oxidized thioredoxin in the cytosol. L-methionine-R-sulfoxide reductase, encoded by (KHEOGINC_02494 and KHEOGINC_03526) or (KHEOGINC_01152 and KHEOGINC_03526) or (KHEOGINC_03479 and KHEOGINC_01152) or (KHEOGINC_03479 and KHEOGINC_02494 and EOBHILMK_03685) or EOBHILMK_03685.
- GDP(3-) + Reduced thioredoxin → dGDP(3-) + H2O + Oxidized thioredoxin in the cytosol. Ribonucleoside-diphosphate reductase (GDP), encoded by (KHEOGINC_01152 and KHEOGINC_02861 and KHEOGINC_02860) or (KHEOGINC_02494 and KHEOGINC_02861 and KHEOGINC_02860).
- hydrogen peroxide + Reduced thioredoxin → 2 H2O + Oxidized thioredoxin in the cytosol. Hydrogen peroxide reductase (thioredoxin), encoded by (KHEOGINC_01152 and KHEOGINC_02585) or KHEOGINC_03592 or (KHEOGINC_02494 and KHEOGINC_02585).
- Fused thiol:disulfide interchange protein (oxidized) + Reduced thioredoxin → Fused thiol:disulfide interchange protein (reduced) + Oxidized thioredoxin in the cytosol. DsbD reductase, encoded by (KHEOGINC_02494 and KHEOGINC_00647) or (KHEOGINC_01152 and KHEOGINC_00647).
- 2-trans,6-trans-farnesyl diphosphate(3-) + H2O + ferroheme b(2-) → ferroheme o(2-) + diphosphate(3-) in the cytosol. Heme O synthase, encoded by EOBHILMK_00153.
- chorismate(2-) → isochorismate(2-) in the cytosol. isochorismate synthase, encoded by KHEOGINC_04870. Rhea 18985.
- chorismate(2-) ⇌ isochorismate(2-) in the cytosol. isochorismate synthase, encoded by EOBHILMK_00008 and EOBHILMK_02888. Rhea 18985.
- 7,8-dihydroneopterin 3'-phosphate(2-) + H2O → Dihydroneopterin + phosphate in the cytosol. Dihydroneopterin monophosphate dephosphorylase, no gene assigned.
- Dihydroneopterin ⇌ 7,8-dihydromonapterin in the cytosol. Dihydroneopterin epimerase, encoded by KHEOGINC_01924.
- hydrogen cyanide + Thiosulfate → hydron + sulfite + thiocyanate in the cytosol. Cyanide sulfurtransferase, encoded by KHEOGINC_01575 or KHEOGINC_02448 or KHEOGINC_02549 or EOBHILMK_01728.
- GDP-alpha-D-mannose(2-) → Ecoli_panGEMs__gdpofuc_DUP1 + H2O in the cytosol. GDP-D-mannose dehydratase, encoded by EOBHILMK_03155.
- Ecoli_panGEMs__gdpofuc_DUP1 → GDP-4-dehydro-6-deoxy-alpha-D-mannose(2-) in the cytosol. GDP-4-dehydro-6-deoxy-D-mannose epimerase, encoded by KHEOGINC_03040.
- L-glutamine + H2O → L-glutamate(1-) + ammonium in the cytosol. glutaminase, encoded by KHEOGINC_04957 or KHEOGINC_03763. Rhea 15889.
- dTDP-4-dehydro-6-deoxy-alpha-D-glucose(2-) + L-glutamate(1-) → 2-oxoglutarate(2-) + DTDP-4-amino-4,6-dideoxy-D-galactose in the cytosol. DTDP-4-amino-4,6-dideoxy-D-glucose transaminase, encoded by KHEOGINC_01143.
- L-ascorbate-6-phosphate + H2O → 3-dehydro-L-gulonate 6-phosphate + hydron in the cytosol. L-ascorbate 6-phosphate lactonase, encoded by KHEOGINC_00590.
- H2O + hydrogenphosphite → dihydrogen + phosphate in the periplasm. Phosphonate hydrogenase (periplasm), encoded by KHEOGINC_05060.
- hydrogen cyanide + Thiosulfate → hydron + sulfite + thiocyanate in the periplasm. Cyanide sulfurtransferase (periplasmic), encoded by KHEOGINC_03894.
- 2 hydron + 2 superoxide → hydrogen peroxide + dioxygen in the periplasm. superoxide dismutase (EC 1.15.1.1), encoded by KHEOGINC_03656. Rhea 20696.
- Core oligosaccharide lipid A + hydron + hexadecanoate → H2O + Hepta-acylated core oligosaccharide lipid A (E. coli) in the extracellular space. Core oligosaccharide lipid A:hexadecanoate transferase (n-C16:0) (extracellular membrane), encoded by KHEOGINC_04841.
- hydron + hexadecanoate + (Kdo)2-lipid A(6-) (E. coli) → H2O + Hepta-acylated KDO(2)-lipid (A) in the extracellular space. Lipid A:hexadecanoate transferase (n-C16:0) (extracellular membrane), encoded by KHEOGINC_04841.
- 2 alpha-D-FucNAc4-(1->4)-beta-D-ManNAcA-(1->4)-D-GlcNAc-undecaprenyl diphosphate(3-) → (enterobacterial common antigen)x2 undecaprenyl-diphosphate + hydron + ditrans,polycis-undecaprenyl diphosphate(3-) in the periplasm. Enterobacterial common antigen polymerase (periplasm), encoded by KHEOGINC_01149 and KHEOGINC_01140.
- (enterobacterial common antigen)x2 undecaprenyl-diphosphate + alpha-D-FucNAc4-(1->4)-beta-D-ManNAcA-(1->4)-D-GlcNAc-undecaprenyl diphosphate(3-) → (enterobacterial common antigen)x3 undecaprenyl-diphosphate + hydron + ditrans,polycis-undecaprenyl diphosphate(3-) in the periplasm. Enterobacterial common antigen polymerase (periplasm), encoded by KHEOGINC_01149 and KHEOGINC_01140.
- (enterobacterial common antigen)x3 undecaprenyl-diphosphate + alpha-D-FucNAc4-(1->4)-beta-D-ManNAcA-(1->4)-D-GlcNAc-undecaprenyl diphosphate(3-) → (enterobacterial common antigen)x4 undecaprenyl-diphosphate + hydron + ditrans,polycis-undecaprenyl diphosphate(3-) in the periplasm. Enterobacterial common antigen polymerase (periplasm), encoded by KHEOGINC_01149 and KHEOGINC_01140.
- Core oligosaccharide lipid A + (enterobacterial common antigen)x4 undecaprenyl-diphosphate → (enterobacterial common antigen)x4 core oligosaccharide lipid A + hydron + ditrans,polycis-undecaprenyl diphosphate(3-) in the periplasm. Enterobacterial common antigen (x4) O-antigen ligase (periplasm), encoded by KHEOGINC_01365.
- Core oligosaccharide lipid A + ditrans,polycis-undecaprenyl diphosphate(3-) → Core oligosaccharide lipid A diphosphate + ditrans,polycis-undecaprenyl phosphate(2-) in the periplasm. Lipid A core kinase (periplasm), encoded by EOBHILMK_03040.
- 2 Fe(III)hydroxamate + 1,5-dihydroriboflavin → 2 iron(2+) + 2 Fe(III)hydoxamate, unloaded + 2 hydron + riboflavin in the cytosol. Fe(III)hydroxamate reductase, no gene assigned.
- 2 Fe-enterobactin + 1,5-dihydroriboflavin → 2 enterobactin + 2 iron(2+) + 2 hydron + riboflavin in the cytosol. Fe-enterobactin reduction (Fe(III)-unloading), no gene assigned.
- Core oligosaccharide lipid A + Undecaprenyl phosphate-4-amino-4-deoxy-L-arabinose → 4-Amino-4-deoxy-L-arabinose modified core oligosaccharide lipid A + ditrans,polycis-undecaprenyl phosphate(2-) in the periplasm. 4-amino-4-deoxy-L-arabinotransferase (LPS lipid A modification, periplasmic face of membrane)), encoded by KHEOGINC_02838.
- N-Acetyl-D-glucosamine(anhydrous)N-Acetylmuramyl-tetrapeptide + H2O → L-alanine-D-glutamate-meso-2,6-diaminoheptanedioate-D-alanine + N-Acetyl-D-glucosamine(anhydrous)N-Acetylmuramic acid in the cytosol. N-Acetyl-D-glucosamine(anhydrous)N-Acetylmuramyl-tetrapeptide amidase, encoded by KHEOGINC_00269.
- L-alanine-D-glutamate-meso-2,6-diaminoheptanedioate-D-alanine + H2O → L-alanine-D-glutamate-meso-2,6-diaminoheptanedioate + D-alanine in the cytosol. Tetrapeptide L,D-carboxypeptidase, encoded by KHEOGINC_04128.
- L-alanine-D-glutamate-meso-2,6-diaminoheptanedioate + H2O → meso-2,6-diaminopimelic acid dizwitterion + L-alanyl-D-glutamate(1-) in the cytosol. L-alanyl-gamma-D-glutamyl-meso-diaminopimelate hydrolase, encoded by KHEOGINC_03876.
- L-alanine-D-glutamate-meso-2,6-diaminoheptanedioate + ATP(4-) + UDP-N-acetyl-alpha-D-muramate(3-) → ADP(3-) + hydron + phosphate + UDP-N-acetyl-alpha-D-muramoyl-L-alanyl-D-gamma-glutamyl-meso-2,6-diaminoheptanedioate(4-) in the cytosol. UDP-N-acetylmuramate:L-alanyl-gamma-D-glutamyl-meso-diaminopimelate ligase, encoded by EOBHILMK_00811.
- D-alanine + FAD + H2O → FADH2(2-) + ammonium + pyruvate in the cytosol. D-Amino acid dehydrogenase, encoded by KHEOGINC_04131.
- Ecoli_panGEMs__C01087 + pyruvate → 2-oxoglutarate(2-) + (R)-lactate in the cytosol. (R)-2-hydroxyglutarate:pyruvate oxidoreductase [(R)-lactate-forming], encoded by EOBHILMK_04656.
- L-alanine-D-glutamate-meso-2,6-diaminoheptanedioate-D-alanine + ATP(4-) + UDP-N-acetyl-alpha-D-muramate(3-) → ADP(3-) + hydron + phosphate + UDP-N-acetylmuramoyl-L-alanyl-D-gamma-glutamyl-meso-2,6-diaminopimelate-D-alanine in the cytosol. UDP-N-acetylmuramate:L-alanyl-gamma-D-glutamyl-meso-diaminopimelate-D-alanine ligase, encoded by KHEOGINC_00546.
- H2O + UDP-N-acetylmuramoyl-L-alanyl-D-gamma-glutamyl-meso-2,6-diaminopimelate-D-alanine → D-alanine + UDP-N-acetyl-alpha-D-muramoyl-L-alanyl-D-gamma-glutamyl-meso-2,6-diaminoheptanedioate(4-) in the cytosol. UDP-N-acetylmuramoyl-L-alanyl-D-gamma-glutamyl-meso-2,6-diaminopimelate-D-alanine L,D-carboxypeptidase, encoded by KHEOGINC_04128.
- N-Acetyl-D-glucosamine(anhydrous)N-Acetylmuramic acid + H2O → N-acetyl-D-glucosamine + 1,6-anhydro-N-acetyl-beta-muramate in the cytosol. N-Acetyl-D-glucosamine(anhydrous)N-Acetylmuramyl beta -1,4-N-acetylglucosaminidase, encoded by KHEOGINC_04269.
- 2,3-diaminopropionate + H2O → 2 ammonium + pyruvate in the cytosol. 2,3-diaminopropionate amonnia lyase, encoded by KHEOGINC_02227.
- 2 Aerobactin + 1,5-dihydroriboflavin → 2 aerobactinate(3-) + 2 iron(2+) + 2 hydron + riboflavin in the cytosol. Aerobactin reductase, no gene assigned.
- 2 Generic ferrioxamine-Fe-III + 1,5-dihydroriboflavin → 2 iron(2+) + 2 Ferroxamine minus Fe(3) + 2 hydron + riboflavin in the cytosol. Ferroxamine reductase, encoded by KHEOGINC_00416.
- 2 Ferrichrome + 1,5-dihydroriboflavin → 2 iron(2+) + 2 Ferrichrome minus Fe(III) + 2 hydron + riboflavin in the cytosol. Ferrichrome reductase, no gene assigned.
- 2 Coprogen + 1,5-dihydroriboflavin → 2 Coprogen unloaded (no Fe(III)) + 2 iron(2+) + 2 hydron + riboflavin in the cytosol. Coprogen(Fe(III)) reductase, no gene assigned.
- 1,4-alpha-D-glucan → Maltohexaose in the cytosol. Alpha-amylase, encoded by KHEOGINC_03326.
- 1,4-alpha-D-glucan → Maltohexaose in the periplasm. Alpha-amylase (periplasm), encoded by KHEOGINC_01415.
- N-Acetyl-D-glucosamine(anhydrous)N-Acetylmuramyl-tetrapeptide + H2O → D-alanine + N-Acetyl-D-glucosamine(anhydrous)N-Acetylmuramyl-tripeptide in the cytosol. N-Acetyl-D-glucosamine(anhydrous)N-Acetylmuramyl-tetrapeptide L,D-carboxypeptidase, encoded by KHEOGINC_04128.
- N-Acetyl-D-glucosamine(anhydrous)N-Acetylmuramyl-tripeptide + H2O → L-alanine-D-glutamate-meso-2,6-diaminoheptanedioate + N-Acetyl-D-glucosamine(anhydrous)N-Acetylmuramic acid in the cytosol. N-Acetyl-D-glucosamine(anhydrous)N-Acetylmuramyl-tripeptide amidase, encoded by KHEOGINC_00269.
- N-Acetyl-D-glucosamine(anhydrous)N-Acetylmuramyl-tripeptide + H2O → N-acetyl-D-glucosamine + 1,6-anhydrous-N-Acetylmuramyl-tripeptide in the cytosol. N-Acetyl-D-glucosamine(anhydrous)N-Acetylmuramyl-tripeptide beta -1,4-N-acetylglucosaminidase, encoded by KHEOGINC_04269.
- 1,6-anhydrous-N-Acetylmuramyl-tripeptide + H2O → L-alanine-D-glutamate-meso-2,6-diaminoheptanedioate + 1,6-anhydro-N-acetyl-beta-muramate in the cytosol. Anhydrous-N-Acetylmuramyl-tripeptide amidase, encoded by KHEOGINC_00269.
- ATP(4-) + H2O + selanide → adenosine 5'-monophosphate(2-) + phosphate + Selenophosphate in the cytosol. Selenophosphate synthase, encoded by EOBHILMK_03670.
- Ecoli_panGEMs__C16638 + H2O + Selenophosphate → 2 phosphate + Ecoli_panGEMs__sectrna in the cytosol. selenophosphate:O-phospho-L-seryl-tRNASec selenium transferase, encoded by EOBHILMK_01564 and EOBHILMK_02810.
- ditrans,polycis-undecaprenyl phosphate(2-) + UDP-4-deoxy-4-formamido-beta-L-arabinopyranose(2-) → Undecaprenyl phosphate-4-amino-4-formyl-L-arabinose + UDP(3-) in the cytosol. Undecaprenyl phosphate-L-Ara4FN transferase, encoded by KHEOGINC_02841.
- H2O + Undecaprenyl phosphate-4-amino-4-formyl-L-arabinose → formate + Undecaprenyl phosphate-4-amino-4-deoxy-L-arabinose in the cytosol. Undecaprenyl phosphate-L-Ara4FN formylase, encoded by KHEOGINC_02839.
- ADP-L-glycero-beta-D-manno-heptose(2-) + heptosyl-(KDO)2-lipid A(6-) → ADP(3-) + hydron + Heptosyl-heptosyl-kdo2-lipidA in the cytosol. Heptosyltransferase II (LPS core synthesis), encoded by KHEOGINC_01367.
- ATP(4-) + Heptosyl-heptosyl-kdo2-lipidA → ADP(3-) + hydron + Phospho-heptosyl-heptosyl-kdo2-lipidA in the cytosol. LPS heptose kinase I (LPS core synthesis), encoded by KHEOGINC_01357.
- ADP-L-glycero-beta-D-manno-heptose(2-) + Phospho-heptosyl-heptosyl-kdo2-lipidA → ADP(3-) + hydron + Heptosyl-phospho-heptosyl-heptosyl-kdo2-lipidA in the cytosol. Heptosyltransferase III (LPS core synthesis), encoded by EOBHILMK_01525.
- ATP(4-) + Heptosyl-phospho-heptosyl-heptosyl-kdo2-lipidA → ADP(3-) + hydron + Phospho-heptosyl-phospho-heptosyl-heptosyl-kdo2-lipidA in the cytosol. LPS heptose kinase II (LPS core synthesis), encoded by KHEOGINC_01362.
- CMP-3-deoxy-beta-D-manno-octulosonate(2-) + Phospho-heptosyl-phospho-heptosyl-heptosyl-kdo2-lipidA → cytidine 5'-monophosphate(2-) + hydron + Kdo-phospho-heptosyl-phospho-heptosyl-heptosyl-kdo2-lipidA in the cytosol. 3-deoxy-D-manno-octulosonic acid transferase III (LPS core biosynthesis), encoded by KHEOGINC_01363.
- dTDP-6-deoxy-beta-L-mannose(2-) + Kdo-phospho-heptosyl-phospho-heptosyl-heptosyl-kdo2-lipidA → dTDP(3-) + hydron + Inner core oligosaccharide lipid A (E coli) in the cytosol. Rhamnosyltransferase I (LPS core biosynthesis), encoded by KHEOGINC_01358.
- Inner core oligosaccharide lipid A (E coli) + UDP-alpha-D-glucose(2-) → Glucosyl-inner core oligosaccharide lipid A + hydron + UDP(3-) in the cytosol. Glucosyltransferase I (LPS core synthesis), encoded by KHEOGINC_01356.
- Glucosyl-inner core oligosaccharide lipid A + UDP-alpha-D-glucose(2-) → Galactosyl-glucosyl-inner core oligosaccharide lipid A + hydron + UDP(3-) in the cytosol. Galactosyltransferase I (LPS core synthesis), encoded by KHEOGINC_01359.
- Galactosyl-glucosyl-inner core oligosaccharide lipid A + UDP-alpha-D-glucose(2-) → Glucosyl-galactosyl-glucosyl-inner core oligosaccharide lipid A + hydron + UDP(3-) in the cytosol. Glucosyltransferase II (LPS core synthesis), encoded by KHEOGINC_01360.
- Glucosyl-galactosyl-glucosyl-inner core oligosaccharide lipid A + UDP-alpha-D-glucose(2-) → Glucosyl-glucosyl-galactosyl-glucosyl-inner core oligosaccharide lipid A + hydron + UDP(3-) in the cytosol. Glucosyltransferase III (LPS core synthesis), encoded by KHEOGINC_01361.
- ADP-L-glycero-beta-D-manno-heptose(2-) + Glucosyl-glucosyl-galactosyl-glucosyl-inner core oligosaccharide lipid A → ADP(3-) + Core oligosaccharide lipid A + hydron in the cytosol. Heptosyltransferase IV (LPS core synthesis), encoded by KHEOGINC_01364.
- ATP(4-) + H2O → ADP(3-) + hydron + phosphate in the cytosol. ATP maintenance requirement, encoded by KHEOGINC_04816 or KHEOGINC_00621. Rhea 13065.
- ATP(4-) + 2-formamido-N(1)-(5-O-phosphonato-beta-D-ribosyl)acetamidine → ADP(3-) + 5-amino-1-(5-phospho-D-ribosyl)imidazole + 2 hydron + phosphate in the cytosol. Phosphoribosylaminoimidazole synthase, encoded by EOBHILMK_02747.
- 5-amino-1-(5-phospho-D-ribosyl)imidazole + ATP(4-) + hydrogencarbonate → 5-carboxylatoamino-1-(5-O-phosphonato-D-ribosyl)imidazole(3-) + ADP(3-) + hydron + phosphate in the cytosol. Phosphoribosylaminoimidazole carboxylase, encoded by KHEOGINC_04921.
- H2O + Phosphatidylethanolamine (ditetradecanoyl, n-C14:0) → PE(0:0/14:0) + hydron + tetradecanoate in the periplasm. Phospholipase A1 (phosphatidylethanolamine, n-C14:0) (periplasm), encoded by KHEOGINC_01111.
- H2O + Phosphatidylethanolamine (dihexadec-9enoyl, n-C16:1) → 2-Acyl-sn-glycero-3-phosphoethanolamine (n-C16:1) + hydron + palmitoleate in the periplasm. Phospholipase A1 (phosphatidylethanolamine, n-C16:1) (periplasm), encoded by KHEOGINC_01111.
- 2-Acyl-sn-glycero-3-phosphoglycerol (n-C16:1) + H2O → sn-glycero-3-phosphoglycerol(1-) + hydron + palmitoleate in the cytosol. Lysophospholipase L2 (2-acylglycerophosphoglycerol, n-C16:1), encoded by KHEOGINC_01104.
- 2-Acyl-sn-glycero-3-phosphoglycerol (n-C18:1) + H2O → sn-glycero-3-phosphoglycerol(1-) + hydron + oleate in the cytosol. Lysophospholipase L2 (2-acylglycerophosphoglycerol, n-C18:1), encoded by KHEOGINC_01104.
- 2-Acyl-sn-glycero-3-phosphoethanolamine (n-C14:1) + H2O → glycerophosphatidylethanolamine + hydron + myristoleate in the cytosol. Lysophospholipase L2 (2-acylglycerophosphoethanolamine, n-C14:1), encoded by KHEOGINC_01104.
- 2-Acyl-sn-glycero-3-phosphoethanolamine (n-C16:1) + H2O → glycerophosphatidylethanolamine + hydron + palmitoleate in the cytosol. Lysophospholipase L2 (2-acylglycerophosphoethanolamine, n-C16:1), encoded by KHEOGINC_01104.
- 2-Acyl-sn-glycero-3-phosphoethanolamine (n-C18:1) + H2O → glycerophosphatidylethanolamine + hydron + oleate in the cytosol. Lysophospholipase L2 (2-acylglycerophosphoethanolamine, n-C18:1), encoded by KHEOGINC_01104.
- 2-Acyl-sn-glycero-3-phosphoglycerol (n-C18:0) + H2O → sn-glycero-3-phosphoglycerol(1-) + hydron + octadecanoate in the cytosol. Lysophospholipase L2 (2-acylglycerophosphoglycerol, n-C18:0), encoded by KHEOGINC_01104.
- 2-Acyl-sn-glycero-3-phosphoglycerol (n-C14:1) + H2O → sn-glycero-3-phosphoglycerol(1-) + hydron + myristoleate in the cytosol. Lysophospholipase L2 (2-acylglycerophosphoglycerol, n-C14:1), encoded by KHEOGINC_01104.
- H2O + Phosphatidylethanolamine (didodecanoyl, n-C12:0) → 2-Acyl-sn-glycero-3-phosphoethanolamine (n-C12:0) + dodecanoate + hydron in the periplasm. Phospholipase A1 (phosphatidylethanolamine, n-C12:0) (periplasm), encoded by KHEOGINC_01111.
- Applipoprotein + 1,2-dihexadecanoyl-sn-glycero-3-phosphoethanolamine zwitterion → 2-hexadecanoyl-sn-glycero-3-phosphoethanolamine zwitterion + Lipoprotein in the periplasm. Apolipoprotein N-acyltransferase (phosphatidylethanolamine, periplasm), encoded by KHEOGINC_03625 and KHEOGINC_04809.
- H2O + Phosphatidylethanolamine (dioctadec-11-enoyl, n-C18:1) → 2-Acyl-sn-glycero-3-phosphoethanolamine (n-C18:1) + hydron + oleate in the periplasm. Phospholipase A1 (phosphatidylethanolamine, n-C18:1) (periplasm), encoded by KHEOGINC_01111.
- H2O + Phosphatidylglycerophosphate (ditetradecanoyl, n-C14:0) → Phosphatidylglycerol (ditetradecanoyl, n-C14:0) + phosphate in the periplasm. Phosphatidylglycerol phosphate phosphatase (periplasm, n-C14:0), encoded by KHEOGINC_05026 or KHEOGINC_03922.
- H2O + Phosphatidylglycerol (ditetradecanoyl, n-C14:0) → 2-Acyl-sn-glycero-3-phosphoglycerol (n-C14:0) + hydron + tetradecanoate in the periplasm. Phospholipase A1 (phosphatidylglycerol, n-C14:0) (periplasm), encoded by KHEOGINC_01111.
- H2O + Phosphatidylglycerol (ditetradecanoyl, n-C14:0) → 1-tetradecanoyl-sn-glycero-3-phospho-(1'-sn-glycerol)(1-) + hydron + tetradecanoate in the periplasm. Phospholipase A2 (phosphatidylglycerol, n-C14:0) (periplasm), encoded by KHEOGINC_01111.
- 2 Phosphatidylglycerol (ditetradecanoyl, n-C14:0) ⇌ Cardiolipin (tetratetradecanoyl, n-C14:0) + glycerol in the periplasm. Cardiolipin synthase (periplasmic, n-C14:0), encoded by KHEOGINC_04027 or KHEOGINC_04674.
- Cardiolipin (tetratetradecanoyl, n-C14:0) + H2O → hydron + 1,2-dimyrsitoylphosphatidate(2-) + Phosphatidylglycerol (ditetradecanoyl, n-C14:0) in the periplasm. Cardiolipin hydrolase (periplasm, n-C14:0), no gene assigned.
- H2O + 1,2-dimyrsitoylphosphatidate(2-) → 1-tetradecanoyl-sn-glycerol 3-phosphate + hydron + tetradecanoate in the periplasm. Phospholipase A2 (phosphatidate, n-C14:0) (periplasm), encoded by KHEOGINC_01111.
- 1-tetradecanoyl-sn-glycerol 3-phosphate + H2O → sn-glycerol 3-phosphate(2-) + hydron + tetradecanoate in the periplasm. Lysophospholipase L1 (2-acylglycerophosphotidate, n-C14:0) (periplasm), encoded by KHEOGINC_04947.
- H2O + 1,2-dimyrsitoylphosphatidate(2-) → 2-tetradecanoyl-sn-glycerol 3-phosphate + tetradecanoate in the periplasm. Phospholipase A1 (phosphatidate, n-C14:0) (periplasm), encoded by KHEOGINC_01111.
- 2 Phosphatidylglycerol (dioctadecanoyl, n-C18:0) ⇌ Cardiolipin (tetraoctadecanoyl, n-C18:0) + glycerol in the periplasm. Cardiolipin synthase (periplasmic, n-C18:0), encoded by KHEOGINC_04027 or KHEOGINC_04674.
- Cardiolipin (tetraoctadecanoyl, n-C18:0) + H2O → hydron + 1,2-dioctadecanoyl-sn-glycerol 3-phosphate + Phosphatidylglycerol (dioctadecanoyl, n-C18:0) in the periplasm. Cardiolipin hydrolase (periplasm, n-C18:0), no gene assigned.
- H2O + 1,2-dioctadecanoyl-sn-glycerol 3-phosphate → 1,2-dioctadecanoyl-sn-glycerol + phosphate in the periplasm. Phosphatidate phosphatase (periplasmic, n-C18:0), encoded by KHEOGINC_03922.
- H2O + 1,2-dioctadecanoyl-sn-glycerol 3-phosphate → 1-stearoyl-sn-glycero-3-phosphate(2-) + hydron + octadecanoate in the periplasm. Phospholipase A2 (phosphatidate, n-C18:0) (periplasm), encoded by KHEOGINC_01111.
- H2O + 1,2-dioctadecanoyl-sn-glycerol 3-phosphate → 2-octadecanoyl-sn-glycerol 3-phosphate + octadecanoate in the periplasm. Phospholipase A1 (phosphatidate, n-C18:0) (periplasm), encoded by KHEOGINC_01111.
- H2O + Phosphatidylglycerol (dioctadecanoyl, n-C18:0) → 2-Acyl-sn-glycero-3-phosphoglycerol (n-C18:0) + hydron + octadecanoate in the periplasm. Phospholipase A1 (phosphatidylglycerol, n-C18:0) (periplasm), encoded by KHEOGINC_01111.
- H2O + Phosphatidylglycerol (dioctadecanoyl, n-C18:0) → 1-octadecanoyl-sn-glycero-3-phospho-(1'-sn-glycerol)(1-) + hydron + octadecanoate in the periplasm. Phospholipase A2 (phosphatidylglycerol, n-C18:0) (periplasm), encoded by KHEOGINC_01111.
- 2 Phosphatidylglycerol (dioctadec-11-enoyl, n-C18:1) ⇌ Cardiolipin (tetraoctadec-11-enoyl, n-C18:1) + glycerol in the periplasm. Cardiolipin synthase (periplasmic, n-C18:1), encoded by KHEOGINC_04027 or KHEOGINC_04674.
- Cardiolipin (tetraoctadec-11-enoyl, n-C18:1) + H2O → hydron + 1,2-dioctadec-11-enoyl-sn-glycerol 3-phosphate + Phosphatidylglycerol (dioctadec-11-enoyl, n-C18:1) in the periplasm. Cardiolipin hydrolase (periplasm, n-C18:1), no gene assigned.
- H2O + 1,2-dioctadec-11-enoyl-sn-glycerol 3-phosphate → 2-octadec-11-enoyl-sn-glycerol 3-phosphate + oleate in the periplasm. Phospholipase A1 (phosphatidate, n-C18:1) (periplasm), encoded by KHEOGINC_01111.
- H2O + 1,2-dioctadec-11-enoyl-sn-glycerol 3-phosphate → 1-octadec-11-enoyl-sn-glycerol 3-phosphate + hydron + oleate in the periplasm. Phospholipase A2 (phosphatidate, n-C18:1) (periplasm), encoded by KHEOGINC_01111.